Metabolism of other amino acids: Glutathione metabolism in Synechococcus elongatus PCC 7942 = FACHB-805
Subsystem of Model_iJB785 (dwelkie/iJB785-Matlab-2016-PNAS), a genome-scale metabolic model of Synechococcus elongatus PCC 7942 = FACHB-805. It holds 6 reactions and 8 genes.

- L-Glutamate + L-Cysteine + ATP => Orthophosphate + ADP + H+ + gamma-L-Glutamyl-L-cysteine in the cytosol. Gamma-glutamylcysteine synthetase (EC 6.3.2.2), encoded by Synpcc7942_2253.
- gamma-L-Glutamyl-L-cysteine + ATP + Glycine => Orthophosphate + ADP + H+ + Glutathione in the cytosol. Glutathione synthetase (EC 6.3.2.3), encoded by Synpcc7942_2324.
- H2O + Glutathione => Cys-Gly + L-Glutamate in the cytosol. Glutathione hydrolase, encoded by Synpcc7942_0185 or Synpcc7942_B2624.
- Cys-Gly + H2O => L-Cysteine + Glycine in the cytosol. Alanyl aminopeptidase (cys-gly) (EC 3.4.11.1, 3.4.11.2, 3.4.11.23), encoded by Synpcc7942_1136 or Synpcc7942_1190.
- Glutathione => Cys-Gly + 5-Oxoproline in the cytosol. Glutathione-specific gamma-glutamylcyclotransferase, encoded by Synpcc7942_1135.
- 2 H2O + ATP + 5-Oxoproline => Orthophosphate + ADP + H+ + L-Glutamate in the cytosol. 5-oxoprolinase (ATP-hydrolyzing) (EC 3.5.2.9), encoded by Synpcc7942_2390.